Path2Models BMID000000142623: Steroid biosynthesis
Organism: Staphylococcus aureus subsp. aureus T0131
1 reaction and 1 gene.
The model assigns no subsystems; reactions are grouped by the KEGG pathway of their KEGG reaction, so a group may be only a fragment of its pathway. Arrows are two-way because the pipeline did not curate directions.

1. farnesyl-diphosphate:farnesyl-diphosphate farnesyltransferase (MNXR59177_i), EC 2.5.1.-, 2.5.1.103, 2.5.1.21, 2.5.1.96
   2 Farnesyl diphosphate <=> diphosphate(3-) + presqualene diphosphate  (intracellular)
   Genes: SAT0131_02773